Water-water cycle in an organism or community that the file does not name (part 1 of 11)
Subsystem of Model Exported from COBRA Toolbox (emilpaulitz/PCM), a genome-scale metabolic model of an organism or community that the file does not name. It holds 8 reactions and 61 genes.

- NADH + H+, proton + 2 Monodehydroascorbate → NAD+ + 2 Ascorbate in the chloroplast. NADH:monodehydroascorbate oxidoreductase (EC 1.6.5.4), encoded by ATZin9_1G56390.
- Hydrogen peroxide + Ascorbate → 2 H2O, water + Dehydroascorbate in the chloroplast. L-ascorbate:hydrogen-peroxide oxidoreductase (EC 1.11.1.11), encoded by ATZin9_1G69100 or ATZin9_4G16760.
- 2 H2O, water [chloroplast] + 4 H+, proton [chloroplast] + 4 Photon [chloroplast] + 2 Plastoquinone-9 [chloroplast] → O2, oxygen [chloroplast] + 2 Plastoquinol-9 [chloroplast] + 4 H+, proton [thylakoidLumen]. photosystem II (EC 1.10.3.9), encoded by (ATZin9_CG10440 and ATZin9_CG10930 and ATZin9_CG10940 and ATZin9_CG11140 and AtCg00070 and AtCg00080 and AtCg00220 and AtCg00270 and AtCg00300 and AtCg00550 and AtCg00560 and AtCg00570 and AtCg00580 and AtCg00690 and AtCg00700 and ATZin9_1G15510 and ATZin9_1G42340 and ATZin9_1G59980 and ATZin9_1G70640 and ATZin9_2G15290 and ATZin9_2G30920 and ATZin9_3G30300 and ATZin9_4G28790 and ATZin9_5G64690) or (ATZin9_CG10440 and ATZin9_CG10870 and ATZin9_CG10930 and ATZin9_CG11200 and AtCg00070 and AtCg00080 and AtCg00220 and AtCg00270 and AtCg00300 and AtCg00550 and AtCg00560 and AtCg00570 and AtCg00580 and AtCg00690 and AtCg00700 and ATZin9_1G15510 and ATZin9_1G42340 and ATZin9_1G59980 and ATZin9_1G70640 and ATZin9_2G15290 and ATZin9_2G30920 and ATZin9_3G30300 and ATZin9_4G28790 and ATZin9_5G64690) or (ATZin9_CG10440 and ATZin9_CG10860 and ATZin9_CG10940 and ATZin9_CG11200 and AtCg00070 and AtCg00080 and AtCg00220 and AtCg00270 and AtCg00300 and AtCg00550 and AtCg00560 and AtCg00570 and AtCg00580 and AtCg00690 and AtCg00700 and ATZin9_1G15510 and ATZin9_1G42340 and ATZin9_1G59980 and ATZin9_1G70640 and ATZin9_2G15290 and ATZin9_2G30920 and ATZin9_3G30300 and ATZin9_4G28790 and ATZin9_5G64690) or (ATZin9_CG10440 and ATZin9_CG10870 and ATZin9_CG10930 and ATZin9_CG11140 and AtCg00070 and AtCg00080 and AtCg00220 and AtCg00270 and AtCg00300 and AtCg00550 and AtCg00560 and AtCg00570 and AtCg00580 and AtCg00690 and AtCg00700 and ATZin9_1G15510 and ATZin9_1G42340 and ATZin9_1G59980 and ATZin9_1G70640 and ATZin9_2G15290 and ATZin9_2G30920 and ATZin9_3G30300 and ATZin9_4G28790 and ATZin9_5G64690) or (ATZin9_CG10440 and ATZin9_CG10860 and ATZin9_CG10940 and ATZin9_CG11140 and AtCg00070 and AtCg00080 and AtCg00220 and AtCg00270 and AtCg00300 and AtCg00550 and AtCg00560 and AtCg00570 and AtCg00580 and AtCg00690 and AtCg00700 and ATZin9_1G15510 and ATZin9_1G42340 and ATZin9_1G59980 and ATZin9_1G70640 and ATZin9_2G15290 and ATZin9_2G30920 and ATZin9_3G30300 and ATZin9_4G28790 and ATZin9_5G64690) or (ATZin9_CG10440 and ATZin9_CG10860 and ATZin9_CG10870 and ATZin9_CG11200 and AtCg00070 and AtCg00080 and AtCg00220 and AtCg00270 and AtCg00300 and AtCg00550 and AtCg00560 and AtCg00570 and AtCg00580 and AtCg00690 and AtCg00700 and ATZin9_1G15510 and ATZin9_1G42340 and ATZin9_1G59980 and ATZin9_1G70640 and ATZin9_2G15290 and ATZin9_2G30920 and ATZin9_3G30300 and ATZin9_4G28790 and ATZin9_5G64690) or (ATZin9_CG10440 and ATZin9_CG10800 and ATZin9_CG10930 and ATZin9_CG11200 and AtCg00070 and AtCg00080 and AtCg00220 and AtCg00270 and AtCg00300 and AtCg00550 and AtCg00560 and AtCg00570 and AtCg00580 and AtCg00690 and AtCg00700 and ATZin9_1G15510 and ATZin9_1G42340 and ATZin9_1G59980 and ATZin9_1G70640 and ATZin9_2G15290 and ATZin9_2G30920 and ATZin9_3G30300 and ATZin9_4G28790 and ATZin9_5G64690) or (ATZin9_CG10440 and ATZin9_CG10790 and ATZin9_CG10940 and ATZin9_CG11200 and AtCg00070 and AtCg00080 and AtCg00220 and AtCg00270 and AtCg00300 and AtCg00550 and AtCg00560 and AtCg00570 and AtCg00580 and AtCg00690 and AtCg00700 and ATZin9_1G15510 and ATZin9_1G42340 and ATZin9_1G59980 and ATZin9_1G70640 and ATZin9_2G15290 and ATZin9_2G30920 and ATZin9_3G30300 and ATZin9_4G28790 and ATZin9_5G64690) or (ATZin9_CG10440 and ATZin9_CG10860 and ATZin9_CG10870 and ATZin9_CG11140 and AtCg00070 and AtCg00080 and AtCg00220 and AtCg00270 and AtCg00300 and AtCg00550 and AtCg00560 and AtCg00570 and AtCg00580 and AtCg00690 and AtCg00700 and ATZin9_1G15510 and ATZin9_1G42340 and ATZin9_1G59980 and ATZin9_1G70640 and ATZin9_2G15290 and ATZin9_2G30920 and ATZin9_3G30300 and ATZin9_4G28790 and ATZin9_5G64690) or (ATZin9_CG10440 and ATZin9_CG10800 and ATZin9_CG10930 and ATZin9_CG11140 and AtCg00070 and AtCg00080 and AtCg00220 and AtCg00270 and AtCg00300 and AtCg00550 and AtCg00560 and AtCg00570 and AtCg00580 and AtCg00690 and AtCg00700 and ATZin9_1G15510 and ATZin9_1G42340 and ATZin9_1G59980 and ATZin9_1G70640 and ATZin9_2G15290 and ATZin9_2G30920 and ATZin9_3G30300 and ATZin9_4G28790 and ATZin9_5G64690) or (ATZin9_CG10440 and ATZin9_CG10790 and ATZin9_CG10940 and ATZin9_CG11140 and AtCg00070 and AtCg00080 and AtCg00220 and AtCg00270 and AtCg00300 and AtCg00550 and AtCg00560 and AtCg00570 and AtCg00580 and AtCg00690 and AtCg00700 and ATZin9_1G15510 and ATZin9_1G42340 and ATZin9_1G59980 and ATZin9_1G70640 and ATZin9_2G15290 and ATZin9_2G30920 and ATZin9_3G30300 and ATZin9_4G28790 and ATZin9_5G64690) or (ATZin9_CG10440 and ATZin9_CG10800 and ATZin9_CG10860 and ATZin9_CG11200 and AtCg00070 and AtCg00080 and AtCg00220 and AtCg00270 and AtCg00300 and AtCg00550 and AtCg00560 and AtCg00570 and AtCg00580 and AtCg00690 and AtCg00700 and ATZin9_1G15510 and ATZin9_1G42340 and ATZin9_1G59980 and ATZin9_1G70640 and ATZin9_2G15290 and ATZin9_2G30920 and ATZin9_3G30300 and ATZin9_4G28790 and ATZin9_5G64690) or (ATZin9_CG10440 and ATZin9_CG10790 and ATZin9_CG10870 and ATZin9_CG11200 and AtCg00070 and AtCg00080 and AtCg00220 and AtCg00270 and AtCg00300 and AtCg00550 and AtCg00560 and AtCg00570 and AtCg00580 and AtCg00690 and AtCg00700 and ATZin9_1G15510 and ATZin9_1G42340 and ATZin9_1G59980 and ATZin9_1G70640 and ATZin9_2G15290 and ATZin9_2G30920 and ATZin9_3G30300 and ATZin9_4G28790 and ATZin9_5G64690) or (ATZin9_CG10200 and ATZin9_CG10930 and ATZin9_CG10940 and ATZin9_CG11200 and AtCg00070 and AtCg00080 and AtCg00220 and AtCg00270 and AtCg00300 and AtCg00550 and AtCg00560 and AtCg00570 and AtCg00580 and AtCg00690 and AtCg00700 and ATZin9_1G15510 and ATZin9_1G42340 and ATZin9_1G59980 and ATZin9_1G70640 and ATZin9_2G15290 and ATZin9_2G30920 and ATZin9_3G30300 and ATZin9_4G28790 and ATZin9_5G64690) or (ATZin9_CG10440 and ATZin9_CG10800 and ATZin9_CG10860 and ATZin9_CG11140 and AtCg00070 and AtCg00080 and AtCg00220 and AtCg00270 and AtCg00300 and AtCg00550 and AtCg00560 and AtCg00570 and AtCg00580 and AtCg00690 and AtCg00700 and ATZin9_1G15510 and ATZin9_1G42340 and ATZin9_1G59980 and ATZin9_1G70640 and ATZin9_2G15290 and ATZin9_2G30920 and ATZin9_3G30300 and ATZin9_4G28790 and ATZin9_5G64690) or (ATZin9_CG10440 and ATZin9_CG10790 and ATZin9_CG10870 and ATZin9_CG11140 and AtCg00070 and AtCg00080 and AtCg00220 and AtCg00270 and AtCg00300 and AtCg00550 and AtCg00560 and AtCg00570 and AtCg00580 and AtCg00690 and AtCg00700 and ATZin9_1G15510 and ATZin9_1G42340 and ATZin9_1G59980 and ATZin9_1G70640 and ATZin9_2G15290 and ATZin9_2G30920 and ATZin9_3G30300 and ATZin9_4G28790 and ATZin9_5G64690) or (ATZin9_CG10440 and ATZin9_CG10790 and ATZin9_CG10800 and ATZin9_CG11200 and AtCg00070 and AtCg00080 and AtCg00220 and AtCg00270 and AtCg00300 and AtCg00550 and AtCg00560 and AtCg00570 and AtCg00580 and AtCg00690 and AtCg00700 and ATZin9_1G15510 and ATZin9_1G42340 and ATZin9_1G59980 and ATZin9_1G70640 and ATZin9_2G15290 and ATZin9_2G30920 and ATZin9_3G30300 and ATZin9_4G28790 and ATZin9_5G64690) or (ATZin9_CG10200 and ATZin9_CG10930 and ATZin9_CG10940 and ATZin9_CG11140 and AtCg00070 and AtCg00080 and AtCg00220 and AtCg00270 and AtCg00300 and AtCg00550 and AtCg00560 and AtCg00570 and AtCg00580 and AtCg00690 and AtCg00700 and ATZin9_1G15510 and ATZin9_1G42340 and ATZin9_1G59980 and ATZin9_1G70640 and ATZin9_2G15290 and ATZin9_2G30920 and ATZin9_3G30300 and ATZin9_4G28790 and ATZin9_5G64690) or (ATZin9_CG10200 and ATZin9_CG10870 and ATZin9_CG10930 and ATZin9_CG11200 and AtCg00070 and AtCg00080 and AtCg00220 and AtCg00270 and AtCg00300 and AtCg00550 and AtCg00560 and AtCg00570 and AtCg00580 and AtCg00690 and AtCg00700 and ATZin9_1G15510 and ATZin9_1G42340 and ATZin9_1G59980 and ATZin9_1G70640 and ATZin9_2G15290 and ATZin9_2G30920 and ATZin9_3G30300 and ATZin9_4G28790 and ATZin9_5G64690) or (ATZin9_CG10200 and ATZin9_CG10860 and ATZin9_CG10940 and ATZin9_CG11200 and AtCg00070 and AtCg00080 and AtCg00220 and AtCg00270 and AtCg00300 and AtCg00550 and AtCg00560 and AtCg00570 and AtCg00580 and AtCg00690 and AtCg00700 and ATZin9_1G15510 and ATZin9_1G42340 and ATZin9_1G59980 and ATZin9_1G70640 and ATZin9_2G15290 and ATZin9_2G30920 and ATZin9_3G30300 and ATZin9_4G28790 and ATZin9_5G64690) or (ATZin9_CG10440 and ATZin9_CG10790 and ATZin9_CG10800 and ATZin9_CG11140 and AtCg00070 and AtCg00080 and AtCg00220 and AtCg00270 and AtCg00300 and AtCg00550 and AtCg00560 and AtCg00570 and AtCg00580 and AtCg00690 and AtCg00700 and ATZin9_1G15510 and ATZin9_1G42340 and ATZin9_1G59980 and ATZin9_1G70640 and ATZin9_2G15290 and ATZin9_2G30920 and ATZin9_3G30300 and ATZin9_4G28790 and ATZin9_5G64690) or (ATZin9_CG10200 and ATZin9_CG10870 and ATZin9_CG10930 and ATZin9_CG11140 and AtCg00070 and AtCg00080 and AtCg00220 and AtCg00270 and AtCg00300 and AtCg00550 and AtCg00560 and AtCg00570 and AtCg00580 and AtCg00690 and AtCg00700 and ATZin9_1G15510 and ATZin9_1G42340 and ATZin9_1G59980 and ATZin9_1G70640 and ATZin9_2G15290 and ATZin9_2G30920 and ATZin9_3G30300 and ATZin9_4G28790 and ATZin9_5G64690) or (ATZin9_CG10200 and ATZin9_CG10860 and ATZin9_CG10940 and ATZin9_CG11140 and AtCg00070 and AtCg00080 and AtCg00220 and AtCg00270 and AtCg00300 and AtCg00550 and AtCg00560 and AtCg00570 and AtCg00580 and AtCg00690 and AtCg00700 and ATZin9_1G15510 and ATZin9_1G42340 and ATZin9_1G59980 and ATZin9_1G70640 and ATZin9_2G15290 and ATZin9_2G30920 and ATZin9_3G30300 and ATZin9_4G28790 and ATZin9_5G64690) or (ATZin9_CG10200 and ATZin9_CG10860 and ATZin9_CG10870 and ATZin9_CG11200 and AtCg00070 and AtCg00080 and AtCg00220 and AtCg00270 and AtCg00300 and AtCg00550 and AtCg00560 and AtCg00570 and AtCg00580 and AtCg00690 and AtCg00700 and ATZin9_1G15510 and ATZin9_1G42340 and ATZin9_1G59980 and ATZin9_1G70640 and ATZin9_2G15290 and ATZin9_2G30920 and ATZin9_3G30300 and ATZin9_4G28790 and ATZin9_5G64690) or (ATZin9_CG10200 and ATZin9_CG10800 and ATZin9_CG10930 and ATZin9_CG11200 and AtCg00070 and AtCg00080 and AtCg00220 and AtCg00270 and AtCg00300 and AtCg00550 and AtCg00560 and AtCg00570 and AtCg00580 and AtCg00690 and AtCg00700 and ATZin9_1G15510 and ATZin9_1G42340 and ATZin9_1G59980 and ATZin9_1G70640 and ATZin9_2G15290 and ATZin9_2G30920 and ATZin9_3G30300 and ATZin9_4G28790 and ATZin9_5G64690) or (ATZin9_CG10200 and ATZin9_CG10790 and ATZin9_CG10940 and ATZin9_CG11200 and AtCg00070 and AtCg00080 and AtCg00220 and AtCg00270 and AtCg00300 and AtCg00550 and AtCg00560 and AtCg00570 and AtCg00580 and AtCg00690 and AtCg00700 and ATZin9_1G15510 and ATZin9_1G42340 and ATZin9_1G59980 and ATZin9_1G70640 and ATZin9_2G15290 and ATZin9_2G30920 and ATZin9_3G30300 and ATZin9_4G28790 and ATZin9_5G64690) or (ATZin9_CG10440 and ATZin9_CG10550 and ATZin9_CG10930 and ATZin9_CG11200 and AtCg00070 and AtCg00080 and AtCg00220 and AtCg00270 and AtCg00300 and AtCg00550 and AtCg00560 and AtCg00570 and AtCg00580 and AtCg00690 and AtCg00700 and ATZin9_1G15510 and ATZin9_1G42340 and ATZin9_1G59980 and ATZin9_1G70640 and ATZin9_2G15290 and ATZin9_2G30920 and ATZin9_3G30300 and ATZin9_4G28790 and ATZin9_5G64690) or (ATZin9_CG10440 and ATZin9_CG10540 and ATZin9_CG10940 and ATZin9_CG11200 and AtCg00070 and AtCg00080 and AtCg00220 and AtCg00270 and AtCg00300 and AtCg00550 and AtCg00560 and AtCg00570 and AtCg00580 and AtCg00690 and AtCg00700 and ATZin9_1G15510 and ATZin9_1G42340 and ATZin9_1G59980 and ATZin9_1G70640 and ATZin9_2G15290 and ATZin9_2G30920 and ATZin9_3G30300 and ATZin9_4G28790 and ATZin9_5G64690) or (ATZin9_CG10200 and ATZin9_CG10860 and ATZin9_CG10870 and ATZin9_CG11140 and AtCg00070 and AtCg00080 and AtCg00220 and AtCg00270 and AtCg00300 and AtCg00550 and AtCg00560 and AtCg00570 and AtCg00580 and AtCg00690 and AtCg00700 and ATZin9_1G15510 and ATZin9_1G42340 and ATZin9_1G59980 and ATZin9_1G70640 and ATZin9_2G15290 and ATZin9_2G30920 and ATZin9_3G30300 and ATZin9_4G28790 and ATZin9_5G64690) or (ATZin9_CG10200 and ATZin9_CG10800 and ATZin9_CG10930 and ATZin9_CG11140 and AtCg00070 and AtCg00080 and AtCg00220 and AtCg00270 and AtCg00300 and AtCg00550 and AtCg00560 and AtCg00570 and AtCg00580 and AtCg00690 and AtCg00700 and ATZin9_1G15510 and ATZin9_1G42340 and ATZin9_1G59980 and ATZin9_1G70640 and ATZin9_2G15290 and ATZin9_2G30920 and ATZin9_3G30300 and ATZin9_4G28790 and ATZin9_5G64690) or (ATZin9_CG10200 and ATZin9_CG10790 and ATZin9_CG10940 and ATZin9_CG11140 and AtCg00070 and AtCg00080 and AtCg00220 and AtCg00270 and AtCg00300 and AtCg00550 and AtCg00560 and AtCg00570 and AtCg00580 and AtCg00690 and AtCg00700 and ATZin9_1G15510 and ATZin9_1G42340 and ATZin9_1G59980 and ATZin9_1G70640 and ATZin9_2G15290 and ATZin9_2G30920 and ATZin9_3G30300 and ATZin9_4G28790 and ATZin9_5G64690) or (ATZin9_CG10440 and ATZin9_CG10550 and ATZin9_CG10930 and ATZin9_CG11140 and AtCg00070 and AtCg00080 and AtCg00220 and AtCg00270 and AtCg00300 and AtCg00550 and AtCg00560 and AtCg00570 and AtCg00580 and AtCg00690 and AtCg00700 and ATZin9_1G15510 and ATZin9_1G42340 and ATZin9_1G59980 and ATZin9_1G70640 and ATZin9_2G15290 and ATZin9_2G30920 and ATZin9_3G30300 and ATZin9_4G28790 and ATZin9_5G64690) or (ATZin9_CG10440 and ATZin9_CG10540 and ATZin9_CG10940 and ATZin9_CG11140 and AtCg00070 and AtCg00080 and AtCg00220 and AtCg00270 and AtCg00300 and AtCg00550 and AtCg00560 and AtCg00570 and AtCg00580 and AtCg00690 and AtCg00700 and ATZin9_1G15510 and ATZin9_1G42340 and ATZin9_1G59980 and ATZin9_1G70640 and ATZin9_2G15290 and ATZin9_2G30920 and ATZin9_3G30300 and ATZin9_4G28790 and ATZin9_5G64690) or (ATZin9_CG10200 and ATZin9_CG10800 and ATZin9_CG10860 and ATZin9_CG11200 and AtCg00070 and AtCg00080 and AtCg00220 and AtCg00270 and AtCg00300 and AtCg00550 and AtCg00560 and AtCg00570 and AtCg00580 and AtCg00690 and AtCg00700 and ATZin9_1G15510 and ATZin9_1G42340 and ATZin9_1G59980 and ATZin9_1G70640 and ATZin9_2G15290 and ATZin9_2G30920 and ATZin9_3G30300 and ATZin9_4G28790 and ATZin9_5G64690) or (ATZin9_CG10200 and ATZin9_CG10790 and ATZin9_CG10870 and ATZin9_CG11200 and AtCg00070 and AtCg00080 and AtCg00220 and AtCg00270 and AtCg00300 and AtCg00550 and AtCg00560 and AtCg00570 and AtCg00580 and AtCg00690 and AtCg00700 and ATZin9_1G15510 and ATZin9_1G42340 and ATZin9_1G59980 and ATZin9_1G70640 and ATZin9_2G15290 and ATZin9_2G30920 and ATZin9_3G30300 and ATZin9_4G28790 and ATZin9_5G64690) or (ATZin9_CG10440 and ATZin9_CG10550 and ATZin9_CG10860 and ATZin9_CG11200 and AtCg00070 and AtCg00080 and AtCg00220 and AtCg00270 and AtCg00300 and AtCg00550 and AtCg00560 and AtCg00570 and AtCg00580 and AtCg00690 and AtCg00700 and ATZin9_1G15510 and ATZin9_1G42340 and ATZin9_1G59980 and ATZin9_1G70640 and ATZin9_2G15290 and ATZin9_2G30920 and ATZin9_3G30300 and ATZin9_4G28790 and ATZin9_5G64690) or (ATZin9_CG10440 and ATZin9_CG10540 and ATZin9_CG10870 and ATZin9_CG11200 and AtCg00070 and AtCg00080 and AtCg00220 and AtCg00270 and AtCg00300 and AtCg00550 and AtCg00560 and AtCg00570 and AtCg00580 and AtCg00690 and AtCg00700 and ATZin9_1G15510 and ATZin9_1G42340 and ATZin9_1G59980 and ATZin9_1G70640 and ATZin9_2G15290 and ATZin9_2G30920 and ATZin9_3G30300 and ATZin9_4G28790 and ATZin9_5G64690) or (ATZin9_CG10200 and ATZin9_CG10800 and ATZin9_CG10860 and ATZin9_CG11140 and AtCg00070 and AtCg00080 and AtCg00220 and AtCg00270 and AtCg00300 and AtCg00550 and AtCg00560 and AtCg00570 and AtCg00580 and AtCg00690 and AtCg00700 and ATZin9_1G15510 and ATZin9_1G42340 and ATZin9_1G59980 and ATZin9_1G70640 and ATZin9_2G15290 and ATZin9_2G30920 and ATZin9_3G30300 and ATZin9_4G28790 and ATZin9_5G64690) or (ATZin9_CG10200 and ATZin9_CG10790 and ATZin9_CG10870 and ATZin9_CG11140 and AtCg00070 and AtCg00080 and AtCg00220 and AtCg00270 and AtCg00300 and AtCg00550 and AtCg00560 and AtCg00570 and AtCg00580 and AtCg00690 and AtCg00700 and ATZin9_1G15510 and ATZin9_1G42340 and ATZin9_1G59980 and ATZin9_1G70640 and ATZin9_2G15290 and ATZin9_2G30920 and ATZin9_3G30300 and ATZin9_4G28790 and ATZin9_5G64690) or (ATZin9_CG10440 and ATZin9_CG10550 and ATZin9_CG10860 and ATZin9_CG11140 and AtCg00070 and AtCg00080 and AtCg00220 and AtCg00270 and AtCg00300 and AtCg00550 and AtCg00560 and AtCg00570 and AtCg00580 and AtCg00690 and AtCg00700 and ATZin9_1G15510 and ATZin9_1G42340 and ATZin9_1G59980 and ATZin9_1G70640 and ATZin9_2G15290 and ATZin9_2G30920 and ATZin9_3G30300 and ATZin9_4G28790 and ATZin9_5G64690) or (ATZin9_CG10440 and ATZin9_CG10540 and ATZin9_CG10870 and ATZin9_CG11140 and AtCg00070 and AtCg00080 and AtCg00220 and AtCg00270 and AtCg00300 and AtCg00550 and AtCg00560 and AtCg00570 and AtCg00580 and AtCg00690 and AtCg00700 and ATZin9_1G15510 and ATZin9_1G42340 and ATZin9_1G59980 and ATZin9_1G70640 and ATZin9_2G15290 and ATZin9_2G30920 and ATZin9_3G30300 and ATZin9_4G28790 and ATZin9_5G64690) or (ATZin9_CG10200 and ATZin9_CG10790 and ATZin9_CG10800 and ATZin9_CG11200 and AtCg00070 and AtCg00080 and AtCg00220 and AtCg00270 and AtCg00300 and AtCg00550 and AtCg00560 and AtCg00570 and AtCg00580 and AtCg00690 and AtCg00700 and ATZin9_1G15510 and ATZin9_1G42340 and ATZin9_1G59980 and ATZin9_1G70640 and ATZin9_2G15290 and ATZin9_2G30920 and ATZin9_3G30300 and ATZin9_4G28790 and ATZin9_5G64690) or (ATZin9_CG10440 and ATZin9_CG10550 and ATZin9_CG10790 and ATZin9_CG11200 and AtCg00070 and AtCg00080 and AtCg00220 and AtCg00270 and AtCg00300 and AtCg00550 and AtCg00560 and AtCg00570 and AtCg00580 and AtCg00690 and AtCg00700 and ATZin9_1G15510 and ATZin9_1G42340 and ATZin9_1G59980 and ATZin9_1G70640 and ATZin9_2G15290 and ATZin9_2G30920 and ATZin9_3G30300 and ATZin9_4G28790 and ATZin9_5G64690) or (ATZin9_CG10440 and ATZin9_CG10540 and ATZin9_CG10800 and ATZin9_CG11200 and AtCg00070 and AtCg00080 and AtCg00220 and AtCg00270 and AtCg00300 and AtCg00550 and AtCg00560 and AtCg00570 and AtCg00580 and AtCg00690 and AtCg00700 and ATZin9_1G15510 and ATZin9_1G42340 and ATZin9_1G59980 and ATZin9_1G70640 and ATZin9_2G15290 and ATZin9_2G30920 and ATZin9_3G30300 and ATZin9_4G28790 and ATZin9_5G64690) or (ATZin9_CG10200 and ATZin9_CG10790 and ATZin9_CG10800 and ATZin9_CG11140 and AtCg00070 and AtCg00080 and AtCg00220 and AtCg00270 and AtCg00300 and AtCg00550 and AtCg00560 and AtCg00570 and AtCg00580 and AtCg00690 and AtCg00700 and ATZin9_1G15510 and ATZin9_1G42340 and ATZin9_1G59980 and ATZin9_1G70640 and ATZin9_2G15290 and ATZin9_2G30920 and ATZin9_3G30300 and ATZin9_4G28790 and ATZin9_5G64690) or (ATZin9_CG10440 and ATZin9_CG10550 and ATZin9_CG10790 and ATZin9_CG11140 and AtCg00070 and AtCg00080 and AtCg00220 and AtCg00270 and AtCg00300 and AtCg00550 and AtCg00560 and AtCg00570 and AtCg00580 and AtCg00690 and AtCg00700 and ATZin9_1G15510 and ATZin9_1G42340 and ATZin9_1G59980 and ATZin9_1G70640 and ATZin9_2G15290 and ATZin9_2G30920 and ATZin9_3G30300 and ATZin9_4G28790 and ATZin9_5G64690) or (ATZin9_CG10440 and ATZin9_CG10540 and ATZin9_CG10800 and ATZin9_CG11140 and AtCg00070 and AtCg00080 and AtCg00220 and AtCg00270 and AtCg00300 and AtCg00550 and AtCg00560 and AtCg00570 and AtCg00580 and AtCg00690 and AtCg00700 and ATZin9_1G15510 and ATZin9_1G42340 and ATZin9_1G59980 and ATZin9_1G70640 and ATZin9_2G15290 and ATZin9_2G30920 and ATZin9_3G30300 and ATZin9_4G28790 and ATZin9_5G64690) or (ATZin9_CG10330 and ATZin9_CG10440 and ATZin9_CG10930 and ATZin9_CG11200 and AtCg00070 and AtCg00080 and AtCg00220 and AtCg00270 and AtCg00300 and AtCg00550 and AtCg00560 and AtCg00570 and AtCg00580 and AtCg00690 and AtCg00700 and ATZin9_1G15510 and ATZin9_1G42340 and ATZin9_1G59980 and ATZin9_1G70640 and ATZin9_2G15290 and ATZin9_2G30920 and ATZin9_3G30300 and ATZin9_4G28790 and ATZin9_5G64690) or (ATZin9_CG10320 and ATZin9_CG10440 and ATZin9_CG10940 and ATZin9_CG11200 and AtCg00070 and AtCg00080 and AtCg00220 and AtCg00270 and AtCg00300 and AtCg00550 and AtCg00560 and AtCg00570 and AtCg00580 and AtCg00690 and AtCg00700 and ATZin9_1G15510 and ATZin9_1G42340 and ATZin9_1G59980 and ATZin9_1G70640 and ATZin9_2G15290 and ATZin9_2G30920 and ATZin9_3G30300 and ATZin9_4G28790 and ATZin9_5G64690) or (ATZin9_CG10200 and ATZin9_CG10550 and ATZin9_CG10930 and ATZin9_CG11200 and AtCg00070 and AtCg00080 and AtCg00220 and AtCg00270 and AtCg00300 and AtCg00550 and AtCg00560 and AtCg00570 and AtCg00580 and AtCg00690 and AtCg00700 and ATZin9_1G15510 and ATZin9_1G42340 and ATZin9_1G59980 and ATZin9_1G70640 and ATZin9_2G15290 and ATZin9_2G30920 and ATZin9_3G30300 and ATZin9_4G28790 and ATZin9_5G64690) or (ATZin9_CG10200 and ATZin9_CG10540 and ATZin9_CG10940 and ATZin9_CG11200 and AtCg00070 and AtCg00080 and AtCg00220 and AtCg00270 and AtCg00300 and AtCg00550 and AtCg00560 and AtCg00570 and AtCg00580 and AtCg00690 and AtCg00700 and ATZin9_1G15510 and ATZin9_1G42340 and ATZin9_1G59980 and ATZin9_1G70640 and ATZin9_2G15290 and ATZin9_2G30920 and ATZin9_3G30300 and ATZin9_4G28790 and ATZin9_5G64690) or (ATZin9_CG10330 and ATZin9_CG10440 and ATZin9_CG10930 and ATZin9_CG11140 and AtCg00070 and AtCg00080 and AtCg00220 and AtCg00270 and AtCg00300 and AtCg00550 and AtCg00560 and AtCg00570 and AtCg00580 and AtCg00690 and AtCg00700 and ATZin9_1G15510 and ATZin9_1G42340 and ATZin9_1G59980 and ATZin9_1G70640 and ATZin9_2G15290 and ATZin9_2G30920 and ATZin9_3G30300 and ATZin9_4G28790 and ATZin9_5G64690) or (ATZin9_CG10320 and ATZin9_CG10440 and ATZin9_CG10940 and ATZin9_CG11140 and AtCg00070 and AtCg00080 and AtCg00220 and AtCg00270 and AtCg00300 and AtCg00550 and AtCg00560 and AtCg00570 and AtCg00580 and AtCg00690 and AtCg00700 and ATZin9_1G15510 and ATZin9_1G42340 and ATZin9_1G59980 and ATZin9_1G70640 and ATZin9_2G15290 and ATZin9_2G30920 and ATZin9_3G30300 and ATZin9_4G28790 and ATZin9_5G64690) or (ATZin9_CG10330 and ATZin9_CG10440 and ATZin9_CG10860 and ATZin9_CG11200 and AtCg00070 and AtCg00080 and AtCg00220 and AtCg00270 and AtCg00300 and AtCg00550 and AtCg00560 and AtCg00570 and AtCg00580 and AtCg00690 and AtCg00700 and ATZin9_1G15510 and ATZin9_1G42340 and ATZin9_1G59980 and ATZin9_1G70640 and ATZin9_2G15290 and ATZin9_2G30920 and ATZin9_3G30300 and ATZin9_4G28790 and ATZin9_5G64690) or (ATZin9_CG10320 and ATZin9_CG10440 and ATZin9_CG10870 and ATZin9_CG11200 and AtCg00070 and AtCg00080 and AtCg00220 and AtCg00270 and AtCg00300 and AtCg00550 and AtCg00560 and AtCg00570 and AtCg00580 and AtCg00690 and AtCg00700 and ATZin9_1G15510 and ATZin9_1G42340 and ATZin9_1G59980 and ATZin9_1G70640 and ATZin9_2G15290 and ATZin9_2G30920 and ATZin9_3G30300 and ATZin9_4G28790 and ATZin9_5G64690) or (ATZin9_CG10200 and ATZin9_CG10550 and ATZin9_CG10930 and ATZin9_CG11140 and AtCg00070 and AtCg00080 and AtCg00220 and AtCg00270 and AtCg00300 and AtCg00550 and AtCg00560 and AtCg00570 and AtCg00580 and AtCg00690 and AtCg00700 and ATZin9_1G15510 and ATZin9_1G42340 and ATZin9_1G59980 and ATZin9_1G70640 and ATZin9_2G15290 and ATZin9_2G30920 and ATZin9_3G30300 and ATZin9_4G28790 and ATZin9_5G64690) or (ATZin9_CG10200 and ATZin9_CG10540 and ATZin9_CG10940 and ATZin9_CG11140 and AtCg00070 and AtCg00080 and AtCg00220 and AtCg00270 and AtCg00300 and AtCg00550 and AtCg00560 and AtCg00570 and AtCg00580 and AtCg00690 and AtCg00700 and ATZin9_1G15510 and ATZin9_1G42340 and ATZin9_1G59980 and ATZin9_1G70640 and ATZin9_2G15290 and ATZin9_2G30920 and ATZin9_3G30300 and ATZin9_4G28790 and ATZin9_5G64690) or (ATZin9_CG10200 and ATZin9_CG10550 and ATZin9_CG10860 and ATZin9_CG11200 and AtCg00070 and AtCg00080 and AtCg00220 and AtCg00270 and AtCg00300 and AtCg00550 and AtCg00560 and AtCg00570 and AtCg00580 and AtCg00690 and AtCg00700 and ATZin9_1G15510 and ATZin9_1G42340 and ATZin9_1G59980 and ATZin9_1G70640 and ATZin9_2G15290 and ATZin9_2G30920 and ATZin9_3G30300 and ATZin9_4G28790 and ATZin9_5G64690) or (ATZin9_CG10200 and ATZin9_CG10540 and ATZin9_CG10870 and ATZin9_CG11200 and AtCg00070 and AtCg00080 and AtCg00220 and AtCg00270 and AtCg00300 and AtCg00550 and AtCg00560 and AtCg00570 and AtCg00580 and AtCg00690 and AtCg00700 and ATZin9_1G15510 and ATZin9_1G42340 and ATZin9_1G59980 and ATZin9_1G70640 and ATZin9_2G15290 and ATZin9_2G30920 and ATZin9_3G30300 and ATZin9_4G28790 and ATZin9_5G64690) or (ATZin9_CG10330 and ATZin9_CG10440 and ATZin9_CG10860 and ATZin9_CG11140 and AtCg00070 and AtCg00080 and AtCg00220 and AtCg00270 and AtCg00300 and AtCg00550 and AtCg00560 and AtCg00570 and AtCg00580 and AtCg00690 and AtCg00700 and ATZin9_1G15510 and ATZin9_1G42340 and ATZin9_1G59980 and ATZin9_1G70640 and ATZin9_2G15290 and ATZin9_2G30920 and ATZin9_3G30300 and ATZin9_4G28790 and ATZin9_5G64690) or (ATZin9_CG10320 and ATZin9_CG10440 and ATZin9_CG10870 and ATZin9_CG11140 and AtCg00070 and AtCg00080 and AtCg00220 and AtCg00270 and AtCg00300 and AtCg00550 and AtCg00560 and AtCg00570 and AtCg00580 and AtCg00690 and AtCg00700 and ATZin9_1G15510 and ATZin9_1G42340 and ATZin9_1G59980 and ATZin9_1G70640 and ATZin9_2G15290 and ATZin9_2G30920 and ATZin9_3G30300 and ATZin9_4G28790 and ATZin9_5G64690) or (ATZin9_CG10330 and ATZin9_CG10440 and ATZin9_CG10790 and ATZin9_CG11200 and AtCg00070 and AtCg00080 and AtCg00220 and AtCg00270 and AtCg00300 and AtCg00550 and AtCg00560 and AtCg00570 and AtCg00580 and AtCg00690 and AtCg00700 and ATZin9_1G15510 and ATZin9_1G42340 and ATZin9_1G59980 and ATZin9_1G70640 and ATZin9_2G15290 and ATZin9_2G30920 and ATZin9_3G30300 and ATZin9_4G28790 and ATZin9_5G64690) or (ATZin9_CG10320 and ATZin9_CG10440 and ATZin9_CG10800 and ATZin9_CG11200 and AtCg00070 and AtCg00080 and AtCg00220 and AtCg00270 and AtCg00300 and AtCg00550 and AtCg00560 and AtCg00570 and AtCg00580 and AtCg00690 and AtCg00700 and ATZin9_1G15510 and ATZin9_1G42340 and ATZin9_1G59980 and ATZin9_1G70640 and ATZin9_2G15290 and ATZin9_2G30920 and ATZin9_3G30300 and ATZin9_4G28790 and ATZin9_5G64690) or (ATZin9_CG10200 and ATZin9_CG10550 and ATZin9_CG10860 and ATZin9_CG11140 and AtCg00070 and AtCg00080 and AtCg00220 and AtCg00270 and AtCg00300 and AtCg00550 and AtCg00560 and AtCg00570 and AtCg00580 and AtCg00690 and AtCg00700 and ATZin9_1G15510 and ATZin9_1G42340 and ATZin9_1G59980 and ATZin9_1G70640 and ATZin9_2G15290 and ATZin9_2G30920 and ATZin9_3G30300 and ATZin9_4G28790 and ATZin9_5G64690) or (ATZin9_CG10200 and ATZin9_CG10540 and ATZin9_CG10870 and ATZin9_CG11140 and AtCg00070 and AtCg00080 and AtCg00220 and AtCg00270 and AtCg00300 and AtCg00550 and AtCg00560 and AtCg00570 and AtCg00580 and AtCg00690 and AtCg00700 and ATZin9_1G15510 and ATZin9_1G42340 and ATZin9_1G59980 and ATZin9_1G70640 and ATZin9_2G15290 and ATZin9_2G30920 and ATZin9_3G30300 and ATZin9_4G28790 and ATZin9_5G64690) or (ATZin9_CG10200 and ATZin9_CG10550 and ATZin9_CG10790 and ATZin9_CG11200 and AtCg00070 and AtCg00080 and AtCg00220 and AtCg00270 and AtCg00300 and AtCg00550 and AtCg00560 and AtCg00570 and AtCg00580 and AtCg00690 and AtCg00700 and ATZin9_1G15510 and ATZin9_1G42340 and ATZin9_1G59980 and ATZin9_1G70640 and ATZin9_2G15290 and ATZin9_2G30920 and ATZin9_3G30300 and ATZin9_4G28790 and ATZin9_5G64690) or (ATZin9_CG10200 and ATZin9_CG10540 and ATZin9_CG10800 and ATZin9_CG11200 and AtCg00070 and AtCg00080 and AtCg00220 and AtCg00270 and AtCg00300 and AtCg00550 and AtCg00560 and AtCg00570 and AtCg00580 and AtCg00690 and AtCg00700 and ATZin9_1G15510 and ATZin9_1G42340 and ATZin9_1G59980 and ATZin9_1G70640 and ATZin9_2G15290 and ATZin9_2G30920 and ATZin9_3G30300 and ATZin9_4G28790 and ATZin9_5G64690) or (ATZin9_CG10440 and ATZin9_CG10540 and ATZin9_CG10550 and ATZin9_CG11200 and AtCg00070 and AtCg00080 and AtCg00220 and AtCg00270 and AtCg00300 and AtCg00550 and AtCg00560 and AtCg00570 and AtCg00580 and AtCg00690 and AtCg00700 and ATZin9_1G15510 and ATZin9_1G42340 and ATZin9_1G59980 and ATZin9_1G70640 and ATZin9_2G15290 and ATZin9_2G30920 and ATZin9_3G30300 and ATZin9_4G28790 and ATZin9_5G64690) or (ATZin9_CG10330 and ATZin9_CG10440 and ATZin9_CG10790 and ATZin9_CG11140 and AtCg00070 and AtCg00080 and AtCg00220 and AtCg00270 and AtCg00300 and AtCg00550 and AtCg00560 and AtCg00570 and AtCg00580 and AtCg00690 and AtCg00700 and ATZin9_1G15510 and ATZin9_1G42340 and ATZin9_1G59980 and ATZin9_1G70640 and ATZin9_2G15290 and ATZin9_2G30920 and ATZin9_3G30300 and ATZin9_4G28790 and ATZin9_5G64690) or (ATZin9_CG10320 and ATZin9_CG10440 and ATZin9_CG10800 and ATZin9_CG11140 and AtCg00070 and AtCg00080 and AtCg00220 and AtCg00270 and AtCg00300 and AtCg00550 and AtCg00560 and AtCg00570 and AtCg00580 and AtCg00690 and AtCg00700 and ATZin9_1G15510 and ATZin9_1G42340 and ATZin9_1G59980 and ATZin9_1G70640 and ATZin9_2G15290 and ATZin9_2G30920 and ATZin9_3G30300 and ATZin9_4G28790 and ATZin9_5G64690) or (ATZin9_CG10200 and ATZin9_CG10550 and ATZin9_CG10790 and ATZin9_CG11140 and AtCg00070 and AtCg00080 and AtCg00220 and AtCg00270 and AtCg00300 and AtCg00550 and AtCg00560 and AtCg00570 and AtCg00580 and AtCg00690 and AtCg00700 and ATZin9_1G15510 and ATZin9_1G42340 and ATZin9_1G59980 and ATZin9_1G70640 and ATZin9_2G15290 and ATZin9_2G30920 and ATZin9_3G30300 and ATZin9_4G28790 and ATZin9_5G64690) or (ATZin9_CG10200 and ATZin9_CG10540 and ATZin9_CG10800 and ATZin9_CG11140 and AtCg00070 and AtCg00080 and AtCg00220 and AtCg00270 and AtCg00300 and AtCg00550 and AtCg00560 and AtCg00570 and AtCg00580 and AtCg00690 and AtCg00700 and ATZin9_1G15510 and ATZin9_1G42340 and ATZin9_1G59980 and ATZin9_1G70640 and ATZin9_2G15290 and ATZin9_2G30920 and ATZin9_3G30300 and ATZin9_4G28790 and ATZin9_5G64690) or (ATZin9_CG10440 and ATZin9_CG10540 and ATZin9_CG10550 and ATZin9_CG11140 and AtCg00070 and AtCg00080 and AtCg00220 and AtCg00270 and AtCg00300 and AtCg00550 and AtCg00560 and AtCg00570 and AtCg00580 and AtCg00690 and AtCg00700 and ATZin9_1G15510 and ATZin9_1G42340 and ATZin9_1G59980 and ATZin9_1G70640 and ATZin9_2G15290 and ATZin9_2G30920 and ATZin9_3G30300 and ATZin9_4G28790 and ATZin9_5G64690) or (ATZin9_CG10200 and ATZin9_CG10330 and ATZin9_CG10930 and ATZin9_CG11200 and AtCg00070 and AtCg00080 and AtCg00220 and AtCg00270 and AtCg00300 and AtCg00550 and AtCg00560 and AtCg00570 and AtCg00580 and AtCg00690 and AtCg00700 and ATZin9_1G15510 and ATZin9_1G42340 and ATZin9_1G59980 and ATZin9_1G70640 and ATZin9_2G15290 and ATZin9_2G30920 and ATZin9_3G30300 and ATZin9_4G28790 and ATZin9_5G64690) or